Glycerophospholipid metabolism in Nocardioides sp. (strain BAA-499 / JS614)
Subsystem of Path2Models BMID000000141618, a genome-scale metabolic model of Nocardioides sp. (strain BAA-499 / JS614). It holds 24 reactions and 29 genes.
The model assigns no subsystems; reactions are grouped by the KEGG pathway of their KEGG reaction, so a group may be only a fragment of its pathway. Arrows are two-way because the pipeline did not curate directions.

- H(+) + CMP + a 1-phosphatidyl-1D-myo-inositol ⇌ myo-inositol + a CDP-diacylglycerol in the intracellular. CDP-diacylglycerol:myo-inositol 3-phosphatidyltransferase (EC 2.7.8.11), encoded by Noca_2380 or MetaCyc_GH4V_2419_MONOMER.
- H(+) + diphosphate(3-) + a CDP-diacylglycerol ⇌ H(+) + a 1,2-diacylglycerol-3-phosphate + CTP(3-) in the intracellular. CTP:phosphatidate cytidyltransferase (EC 2.7.7.41), encoded by Noca_3239 or MetaCyc_GH4V_3284_MONOMER.
- a 1,2-diacylglycerol-3-phosphate + CoA ⇌ 1-acyl-sn-glycerol 3-phosphate + acyl-CoA in the intracellular. acyl-CoA:1-acyl-sn-glycerol-3-phosphate 2-O-acyltransferase (EC 2.3.1.51), encoded by Noca_1494 or Noca_3104.
- CoA + 1-acyl-sn-glycerol 3-phosphate ⇌ acyl-CoA + sn-glycerol 3-phosphate(2-) in the intracellular. acyl-CoA:sn-glycerol-3-phosphate 1-O-acyltransferase (EC 2.3.1.15), no gene assigned.
- H2O + sn-glycerol 3-phosphate(2-) ⇌ H(+) + 1,2-diacyl-sn-glycerol + sn-glycerol 3-phosphate(2-) in the intracellular. Phosphatidylglycerol cholinephosphohydrolase (EC 3.1.4.3), encoded by Noca_3201.
- H(+) + choline phosphate + 1,2-diacyl-sn-glycerol ⇌ a 1,2-diacyl-sn-glycero-3-phosphocholine + H2O in the intracellular. Phosphatidylcholine cholinephosphohydrolase (EC 3.1.4.3), encoded by Noca_3201.
- H(+) + a 1,2-diacyl-sn-glycero-3-phosphocholine + CMP ⇌ CDP-choline(1-) + 1,2-diacyl-sn-glycerol in the intracellular. CDP-choline:1,2-diacyl-sn-glycerol cholinephosphotransferase (EC 2.7.8.2), no gene assigned.
- H2O + sn-glycero-3-phosphoethanolamine zwitterion ⇌ phosphoethanolamine + 1,2-diacyl-sn-glycerol in the intracellular. Phosphatidylethanolamine ethanolaminephosphohydrolase (EC 3.1.4.3), encoded by Noca_3201.
- H(+) + a 1,2-diacylglycerol-3-phosphate + ADP ⇌ ATP + 1,2-diacyl-sn-glycerol in the intracellular. ATP:1,2-diacylglycerol 3-phosphotransferase (EC 2.7.1.107), encoded by MetaCyc_GH4V_2699_MONOMER or MetaCyc_GH4V_4399_MONOMER or MetaCyc_GH4V_4644_MONOMER.
- H(+) + phosphoethanolamine + ADP ⇌ ethanolamine + ATP in the intracellular. ATP:ethanolamine O-phosphotransferase (EC 2.7.1.82), encoded by MetaCyc_GH4V_2633_MONOMER.
- H2O + sn-glycero-3-phosphoethanolamine zwitterion ⇌ H(+) + ethanolamine + sn-glycerol 3-phosphate(2-) in the intracellular. sn-Glycero-3-phosphoethanolamine glycerophosphohydrolase (EC 3.1.4.2, 3.1.4.46), encoded by Noca_0161 or Noca_2671.
- NH4(+) + acetaldehyde ⇌ ethanolamine in the intracellular. ethanolamine ammonia-lyase (acetaldehyde-forming) (EC 4.3.1.7), encoded by Noca_4033 or Noca_4034 or Noca_4035 or MetaCyc_GH4V_4083_MONOMER or MetaCyc_GH4V_4084_MONOMER.
- H(+) + NADH(2-) + glycerone phosphate ⇌ sn-glycerol 3-phosphate(2-) + NAD(+) in the intracellular. sn-Glycerol-3-phosphate:NAD+ 2-oxidoreductase (EC 1.1.1.261, 1.1.1.8, 1.1.1.94), encoded by Noca_3293.
- H(+) + NADPH + glycerone phosphate ⇌ NADP(+) + sn-glycerol 3-phosphate(2-) in the intracellular. sn-Glycerol-3-phosphate:NADP+ 2-oxidoreductase (EC 1.1.1.261, 1.1.1.94), encoded by Noca_3293 or MetaCyc_GH4V_3338_MONOMER.
- H(+) + sn-glycerol 3-phosphate(2-) + FAD ⇌ H(+) + FADH2 + glycerone phosphate in the intracellular. sn-Glycerol-3-phosphate:(acceptor) 2-oxidoreductase (EC 1.1.5.3, 1.1.99.5), encoded by Noca_3637 or Noca_4592.
- H(+) + diphosphate(3-) + CDP-glycerol(2-) ⇌ H(+) + CTP(3-) + sn-glycerol 3-phosphate(2-) in the intracellular. CTP:sn-glycerol-3-phosphate cytidylyltransferase (EC 2.7.7.39), encoded by Noca_1691 or MetaCyc_GH4V_1717_MONOMER.
- H(+) + choline phosphate + CTP(3-) ⇌ H(+) + diphosphate(3-) + CDP-choline(1-) in the intracellular. CTP:choline-phosphate cytidylyltransferase (EC 2.7.7.15), no gene assigned.
- H2O + L-alpha-glycerophosphocholine ⇌ H(+) + sn-glycerol 3-phosphate(2-) + choline in the intracellular. sn-Glycero-3-phosphocholine glycerophosphohydrolase (EC 3.1.4.2, 3.1.4.46), encoded by Noca_0161 or Noca_2671.
- H(+) + choline phosphate + ADP ⇌ ATP + choline in the intracellular. ATP:choline phosphotransferase (EC 2.7.1.32), encoded by MetaCyc_GH4V_2633_MONOMER.
- H(+) + CMP + 3-(3-sn-phosphatidyl)-sn-glycerol 1-phosphate ⇌ a CDP-diacylglycerol + sn-glycerol 3-phosphate(2-) in the intracellular. CDP-diacylglycerol:sn-glycerol-3-phosphate 3-phosphatidyltransferase (EC 2.7.8.5), encoded by Noca_2320 or Noca_2718 or MetaCyc_GH4V_2355_MONOMER.
- H2O + 3-(3-sn-phosphatidyl)-sn-glycerol 1-phosphate ⇌ sn-glycerol 3-phosphate(2-) + phosphate in the intracellular. Phosphatidylglycerophosphate phosphohydrolase (EC 3.1.3.27), no gene assigned.
- H(+) + a 1,2-diacyl-sn-glycero-3-phosphocholine + S-adenosyl-L-homocysteine ⇌ S-adenosyl-L-methionine + phosphatidyl-N,N-dimethylethanolamine in the intracellular. S-Adenosyl-L-methionine:phosphatidyl-N-dimethylethanolamine N-methyltransferase (EC 2.1.1.16, 2.1.1.71), encoded by MetaCyc_GH4V_2230_MONOMER.
- H(+) + S-adenosyl-L-homocysteine + phosphatidyl-N,N-dimethylethanolamine ⇌ S-adenosyl-L-methionine + phosphatidyl-N-methylethanolamine in the intracellular. S-Adenosyl-L-methionine:phosphatidyl-N-methylethanolamine N-methyltransferase (EC 2.1.1.16, 2.1.1.71), encoded by MetaCyc_GH4V_2230_MONOMER.
- H(+) + S-adenosyl-L-homocysteine + phosphatidyl-N-methylethanolamine ⇌ S-adenosyl-L-methionine + sn-glycero-3-phosphoethanolamine zwitterion in the intracellular. S-Adenosyl-L-methionine:phosphatidylethanolamine N-methyltransferase (EC 2.1.1.17), encoded by MetaCyc_GH4V_2230_MONOMER or MetaCyc_GH4V_3373_MONOMER.

Genes: Noca_1494, Noca_3104, Noca_2380, MetaCyc_GH4V_2419_MONOMER, Noca_3201, Noca_0161, Noca_2671, Noca_3293, MetaCyc_GH4V_3338_MONOMER, Noca_3637, Noca_4592, Noca_4033, Noca_4034, Noca_4035, MetaCyc_GH4V_4083_MONOMER, MetaCyc_GH4V_4084_MONOMER, Noca_3239, MetaCyc_GH4V_3284_MONOMER, Noca_1691, MetaCyc_GH4V_1717_MONOMER, Noca_2320, Noca_2718, MetaCyc_GH4V_2355_MONOMER, MetaCyc_GH4V_2633_MONOMER, MetaCyc_GH4V_2699_MONOMER, MetaCyc_GH4V_4399_MONOMER, MetaCyc_GH4V_4644_MONOMER, MetaCyc_GH4V_2230_MONOMER, MetaCyc_GH4V_3373_MONOMER